Pathway: Sulfur cycle - Vibrio parahaemolyticus O1:K33 CDC_K4557
KEGG pathway vpk01320
Organism: Vibrio parahaemolyticus O1:K33 CDC_K4557 (Prokaryotes > Bacteria > other Gammaproteobacteria > Vibrio)
Genes are placed on KEGG's reference pathway by orthology. The organism may not use every step.
Only part of this genome's gene assignments is listed here.
Class: Pathway map

## Assimilatory sulfate reduction, sulfate => H2S (module M00176, complete in this genome)
1) Sulfate => Adenylyl sulfate. ATP + Sulfate <=> Diphosphate + Adenylyl sulfate (R00529, EC 2.7.7.4). Catalysed by sulfate adenylyltransferase subunit 1: cysN (M636_20280); sulfate adenylyltransferase subunit 2: M636_20285.
2) Adenylyl sulfate => 3'-Phosphoadenylyl sulfate. ATP + Adenylyl sulfate <=> ADP + 3'-Phosphoadenylyl sulfate (R00509, EC 2.7.1.25). Catalysed by adenylylsulfate kinase: M636_20270.
3) 3'-Phosphoadenylyl sulfate => Sulfite. Thioredoxin + 3'-Phosphoadenylyl sulfate <=> Thioredoxin disulfide + Sulfite + Adenosine 3',5'-bisphosphate (R02021, EC 1.8.4.8). Catalysed by phosphoadenosine phosphosulfate reductase: M636_23860.
4) Sulfite => Hydrogen sulfide. Hydrogen sulfide + 3 NADP+ + 3 H2O <=> Sulfite + 3 NADPH + 3 H+ (R00858, EC 1.8.1.2). Catalysed by sulfite reductase (NADPH) flavoprotein alpha-component: cysJ (M636_23850); sulfite reductase (NADPH) hemoprotein beta-component: M636_23855.

## Further reactions
Thiosulfate => Tetrathionate. 2 Thiosulfate + 2 Ferricytochrome c <=> Tetrathionate + 2 Ferrocytochrome c (R00029, EC 1.8.2.2). Catalysed by thiosulfate dehydrogenase: M636_11755.
Hydrogen sulfide => Sulfur. Hydrogen sulfide + 2 Ferricytochrome c <=> Sulfur + 2 Ferrocytochrome c + 2 H+ (R09499, EC 1.8.2.3). Catalysed by cytochrome subunit of sulfide dehydrogenase: M636_15695.
Hydrogen sulfide => L-Cysteine. O-Acetyl-L-serine + Hydrogen sulfide <=> L-Cysteine + Acetate (R00897, EC 2.5.1.47). Catalysed by cysteine synthase: M636_16925, M636_17775.
Links Tetrathionate and Thiosulfate. Tetrathionate + 2 e- <=> 2 Thiosulfate (R10150). Catalysed by tetrathionate reductase subunit A: M636_11765; tetrathionate reductase subunit B: M636_11775; tetrathionate reductase subunit C: M636_11770.

## Modules complete in this genome
Cysteine biosynthesis, serine => cysteine (M00021)
Assimilatory sulfate reduction, sulfate => H2S (M00176)
